Cardiolipin Biosynthesis CL(20:1(11Z)/20:1(11Z)/20:1(11Z)/20:1(11Z)) (SMP0099976, PW100999)

Organism: Drosophila melanogaster
Category: Metabolite Pathway / Metabolic

Description:
Cardiolipin (CL) is an important component of the inner mitochondrial membrane where it constitutes about 20% of the total lipid composition. It is essential for the optimal function of numerous enzymes that are involved in mitochondrial energy metabolism (Wikipedia). Cardiolipin biosynthesis occurs mainly in the mitochondria, but there also exists an alternative synthesis route for CDP-diacylglycerol that takes place in the endoplasmic reticulum. This second route may supplement this pathway. All membrane-localized enzymes are coloured dark green in the image. First, dihydroxyacetone phosphate (or glycerone phosphate) from glycolysis is used by the cytosolic enzyme glycerol-3-phosphate dehydrogenase [NAD(+)] to synthesize sn-glycerol 3-phosphate. Second, the mitochondrial outer membrane enzyme glycerol-3-phosphate acyltransferase esterifies an acyl-group to the sn-1 position of sn-glycerol 3-phosphate to form 1-acyl-sn-glycerol 3-phosphate (lysophosphatidic acid or LPA). Third, the enzyme 1-acyl-sn-glycerol-3-phosphate acyltransferase converts LPA into phosphatidic acid (PA or 1,2-diacyl-sn-glycerol 3-phosphate) by esterifying an acyl-group to the sn-2 position of the glycerol backbone. PA is then transferred to the inner mitochondrial membrane to continue cardiolipin synthesis. Fourth, magnesium-dependent phosphatidate cytidylyltransferase catalyzes the conversion of PA into CDP-diacylglycerol. Fifth, CDP-diacylglycerol--glycerol-3-phosphate 3-phosphatidyltransferase synthesizes phosphatidylglycerophosphate (PGP). Sixth, phosphatidylglycerophosphatase and protein-tyrosine phosphatase dephosphorylates PGP to form phosphatidylglycerol (PG). Last, cardiolipin synthase catalyzes the synthesis of cardiolipin by transferring a phosphatidyl group from a second CDP-diacylglycerol to PG. It requires a divalent metal cation cofactor.

Steps:
1. NADH + Dihydroxyacetone phosphate + Hydrogen Ion => NAD + Glycerol 3-phosphate; enzyme: Glycerol-3-phosphate dehydrogenase [NAD(+)], cytoplasmic (Gpdh)
2. Gondoyl-CoA + Glycerol 3-phosphate => Coenzyme A + LPA(20:1(11Z)/0:0); enzyme: BcDNA.GH07066 (mino)
3. Gondoyl-CoA + LPA(20:1(11Z)/0:0) => Coenzyme A + PA(20:1(11Z)/20:1(11Z)); enzyme: 1-acyl-sn-glycerol-3-phosphate acyltransferase (Agpat1)
4. Transport: PA(20:1(11Z)/20:1(11Z)) [Mitochondrial Outer Membrane] => PA(20:1(11Z)/20:1(11Z)) [Mitochondrial Inner Membrane]
5. Cytidine triphosphate + PA(20:1(11Z)/20:1(11Z)) => CDP-DG(20:1(11Z)/20:1(11Z)) + Pyrophosphate; enzyme: Phosphatidate cytidylyltransferase (CdsA-RA); EC 2.7.7.41
6. CDP-DG(20:1(11Z)/20:1(11Z)) + Glycerol 3-phosphate => Cytidine monophosphate + PGP(20:1(11Z)/20:1(11Z)); enzyme: CDP-diacylglycerol--glycerol-3-phosphate 3-phosphatidyltransferase (PL D); EC 2.7.8.5
7. Water + PGP(20:1(11Z)/20:1(11Z)) => PG(20:1(11Z)/20:1(11Z)) + Phosphate; enzyme: Phosphatidylglycerophosphatase and protein-tyrosine phosphatase 1 (PTPMT1)
8. PG(20:1(11Z)/20:1(11Z)) + CDP-DG(20:1(11Z)/20:1(11Z)) => Cytidine monophosphate + CL(20:1(11Z)/20:1(11Z)/20:1(11Z)/20:1(11Z)); enzyme: Probable cardiolipin synthase (CMP-forming) (CLS)

Linked pathways:
Glycolysis via Dihydroxyacetone phosphate

Proteins:
Phosphatidate cytidylyltransferase (CdsA-RA, B6IDT4); BcDNA.GH07066 (mino, Q9Y137); 1-acyl-sn-glycerol-3-phosphate acyltransferase (Agpat1, Q9VYJ4); Glycerol-3-phosphate dehydrogenase [NAD(+)], cytoplasmic (Gpdh, Q9VML0); CDP-diacylglycerol--glycerol-3-phosphate 3-phosphatidyltransferase (PL D, Q9VE36); Phosphatidylglycerophosphatase and protein-tyrosine phosphatase 1 (PTPMT1, Q9VCI6); Probable cardiolipin synthase (CMP-forming) (CLS, Q9VBN4)

Metabolites:
CDP-DG(20:1(11Z)/20:1(11Z)); CL(20:1(11Z)/20:1(11Z)/20:1(11Z)/20:1(11Z)); Coenzyme A; Cytidine monophosphate; Cytidine triphosphate; Dihydroxyacetone phosphate; Glycerol 3-phosphate; Gondoyl-CoA; Hydrogen Ion; LPA(20:1(11Z)/0:0); NAD; NADH; PA(20:1(11Z)/20:1(11Z)); PG(20:1(11Z)/20:1(11Z)); PGP(20:1(11Z)/20:1(11Z)); Phosphate; Pyrophosphate; Water

References:
PMID 21676256, PMID 22409430, PMID 21985965, PMID 10731132, PMID 12537568, PMID 12537572